1806053.29 (emmamglass/PATHGENN), a genome-scale metabolic model of Corynebacterium diphtheriae bv. mitis: subsystems with one or two reactions
The model file names no subsystems; reactions are grouped by the subsystem or pathway that their identifiers have in BiGG, VMH, KEGG or MetaCyc, so a group may be only a fragment of its pathway.
Identifiers like cdip:ERS451417_01663 are KEGG genes, often of other species, which seem to stand in for this genome's matching genes.

superpathway of cytosolic glycolysis (plants), pyruvate dehydrogenase and TCA cycle
- NAD + CoA + 2-Oxoglutarate <-> NADH + CO2 + Succinyl-CoA in the cytosol. 2-Oxoglutarate dehydrogenase complex (EC 1.2.1.M9, 1.2.4.2, 1.8.1.4), encoded by cdip:ERS451417_01663 or ehr:EHR_12850 or cthm:CFE_2278 or cdi:DIP1002 or tpe:Tpen_1824 or cdp:CD241_0307.

Aminoacyl-tRNA biosynthesis
- L-Glutamine + Glu-tRNA(Gln) + H2O + ATP <-> L-Glutamate + Gln-tRNA(Gln) + ADP + Phosphate + H+ in the cytosol. Glu-Trna(Gln):L-Glutamine Amido-Ligase(Adp-Forming) (EC 6.3.5.7), encoded by cdi:DIP1080 or cdi:DIP1089 or cdi:DIP1079.
- Asn-tRNA(Asn) + ADP + Phosphate + L-Glutamate + 2 H+ <-> Asp-tRNA(Asn) + H2O + ATP + L-Glutamine in the cytosol. Asp-tRNA(Asn):L-glutamine amido-ligase (ADP-forming) (EC 6.3.5.6), encoded by cdi:DIP1080 or cdi:DIP1089 or cdi:DIP1079.

Naphthalene degradation
- (2-Naphthyl)methanol + NAD <-> 2-Naphthaldehyde + NADH + H+ in the cytosol. Alcohol:Nad+ Oxidoreductase (EC 1.1.1.1), encoded by cde:CDHC02_2010 or bmyo:BG05_2495.
- 1-Naphthalenemethanol + NAD <-> 1-Naphthaldehyde + NADH + H+ in the cytosol. 1-Hydroxymethylnaphthalene:Nad+ Oxidoreductase (EC 1.1.1.1), encoded by cde:CDHC02_2010 or bmyo:BG05_2495.

enterobacterial common antigen biosynthesis
- UDP-N-acetylglucosamine + Undecaprenylphosphate <-> UMP + Undecaprenyl diphospho N-acetyl-glucosamine in the cytosol. Udp-N-Acetyl-D-Glucosamine:Undecaprenyl-Phosphate N-Acetyl-D-Glucosamine Phosphotransferase (EC 2.7.8.33), encoded by cdh:CDB402_0919.

molybdenum cofactor biosynthesis
- Molybdopterin + ATP <-> 5'-O-{[({[(5aR,8R,9aR)-2-amino-4-oxo-6-sulfanyl-7-sulfido-3,5,5a,8,9a,10-hexahydro-4H-pyrano[3,2-g]pteridin-8-yl]methoxy}phosphinato)oxy]phosphinato}adenosine + PPi in the cytosol. ATP:molybdopterin adenylyltransferase (EC 2.7.7.75), encoded by mhd:Marky_0063 or rpne:NCTC8284_03738 or dgi:Desgi_1200.
- Molybdate + 5'-O-{[({[(5aR,8R,9aR)-2-amino-4-oxo-6-sulfanyl-7-sulfido-3,5,5a,8,9a,10-hexahydro-4H-pyrano[3,2-g]pteridin-8-yl]methoxy}phosphinato)oxy]phosphinato}adenosine + H+ <-> Mo-molybdopterin + H2O + AMP in the cytosol. Adenylyl-Molybdopterin:Molybdate Molybdate Transferase (Amp-Forming) (EC 2.10.1.1), encoded by iva:Isova_2221 or cdr:CDHC03_0433 or aai:AARI_04680 or lxl:KDY119_02433 or cdi:DIP0863 or diz:CT688_01050.

Styrene degradation
- Acrylamide + H2O -> Acrylate + NH3 in the cytosol. Acrylamidase (EC 3.5.1.4), encoded by lagg:B0E33_10030 or vei:Veis_0353 or cmd:B841_12100.

beta-Alanine metabolism
- beta-Alanine + Pantoate + ATP -> PAN + PPi + AMP + 2 H+ in the cytosol. Pantoate:Beta-Alanine Ligase (Amp-Forming) (EC 6.3.2.1), encoded by cdb:CDBH8_1959 or cdr:CDHC03_2245.
- 3-Hydroxypropanoyl-CoA <-> H2O + Acrylyl-CoA in the cytosol. 3-Hydroxypropionyl-CoA hydro-lyase (EC 4.2.1.116, 4.2.1.17), encoded by dex:HWD60_13890 or cdz:CD31A_0823 or cdp:CD241_0797.

pyruvate fermentation to acetate and lactate I
- NAD + CoA + Pyruvate <-> NADH + CO2 + Acetyl-CoA in the cytosol. Pyruvate Dehydrogenase (EC 1.2.1.-, 1.2.1.M10, 1.2.4.1), encoded by ehr:EHR_12850 or cthm:CFE_2278 or tpe:Tpen_1824 or cdi:DIP1687 or cdp:CD241_0307.

D-Alanine metabolism
- L-Alanine <-> D-Alanine in the cytosol. ALAR (EC 5.1.1.1), encoded by cdd:CDCE8392_0513 or rrs:RoseRS_2559 or caz:CARG_08065.
- ATP + 2 D-Alanine -> ADP + Phosphate + H+ + Ala-Ala in the cytosol. ALAALAr (EC 6.3.2.4), encoded by cdp:CD241_1042.

Sphingolipid metabolism
- Sulfatide + H2O <-> Sulfate + H+ + Cerebroside in the cytosol. Sulfatide sulfohydrolase (EC 3.1.6.1, 3.1.6.8), encoded by vir:X953_15095.
- Cerebroside + 5-acetamido-3,5-dideoxy-D-glycero-beta-D-galacto-non-2-ulopyranosonate <-> GM4 + H2O in the cytosol. Acylneuraminyl hydrolase (EC 3.2.1.18), encoded by cdi:DIP0330 or cdv:CDVA01_0429.

N-Glycan biosynthesis
- GDP-mannose + Dolichyl phosphate + H+ <-> Dolichyl phosphate D-mannose + GDP in the cytosol. GDPmannose:dolichyl-phosphate O-beta-D-mannosyltransferase (EC 2.4.1.83), encoded by sat:SYN_02391 or cdp:CD241_1157 or hals:D7D81_14135 or chq:AQ619_17110.

Ascorbate and aldarate metabolism
- L-Ascorbate + Protein N-pros-phosphohistidine <-> L-Ascorbate 6-phosphate + Protein histidine in the cytosol. rxn07486 (EC 2.7.1.69), encoded by cdb:CDBH8_2328 or cda:CDHC04_2236.

Synthesis and degradation of ketone bodies
- (R)-3-Hydroxybutanoate + NAD <-> Acetoacetate + NADH + H+ in the cytosol. 3-Hydroxybutanoate:Nad+ Oxidoreductase, Glyoxysome (EC 1.1.1.30), encoded by god:GKZ92_20490.

Caprolactam degradation
- 2-Oxepanone + H2O -> 6-Hydroxyhexanoate + H+ in the cytosol. epsilon-Caprolactone lactonohydrolase (EC 3.1.1.-, 3.1.1.17), encoded by lmoi:VV02_16325.

glycerol degradation V
- Glycerone + Phosphoenolpyruvate -> Pyruvate + Glycerone-phosphate in the cytosol. Phosphoenolpyruvate:glycerone phosphotransferase (EC 2.7.1.121), encoded by rjg:CCGE525_31900 or cdi:DIP2335 or cpeg:CPELA_10950 or cdh:CDB402_2194 or cdz:CD31A_2358.

Carbon fixation pathways in prokaryotes
- NADP + Propionyl-CoA <-> Acrylyl-CoA + NADPH + H+ in the cytosol. Propanoyl-Coa:Nadp+ 2-Oxidoreductase, Nucleus (EC 1.3.1.-, 1.3.1.84), encoded by cde:CDHC02_1739.

cyanate degradation
- H+ + H2CO3 <-> H2O + CO2 in the cytosol. Carbonic acid hydro-lyase (EC 4.2.1.1), encoded by cdi:DIP1979 or acta:C1701_21735.

unsaturated, even numbered fatty acid beta-oxidation
- 3-Hydroxybutanoyl-CoA <-> H2O + Crotonyl-CoA in the cytosol. Atech2 (EC 4.2.1.119, 4.2.1.17, 4.2.1.55), encoded by dex:HWD60_13890 or cdz:CD31A_0823 or cdp:CD241_0797.

Butirosin and neomycin biosynthesis
- NAD + FMNH2 <-> NADH + FMN + H+ in the cytosol. FMNH2:NAD+ oxidoreductase (EC 1.5.1.-, 1.5.1.29, 1.5.1.39), encoded by cus:CulFRC11_0113.
- NADPH + FMN + H+ <-> NADP + FMNH2 in the cytosol. FMN reductase (EC 1.5.1.-, 1.5.1.29, 1.5.1.38), encoded by cus:CulFRC11_0113 or cdi:DIP1437 or cdp:CD241_0219.

Phosphonate and phosphinate metabolism
- Demethylphosphinothricin + Acetyl-CoA <-> N-Adpt + CoA + H+ in the cytosol. acetyl-CoA:demethylphosphinothricin N-acetyltransferase (EC 2.3.1.-, 2.3.1.183), encoded by sgs:AVL59_43885.
- N-Adpt + H2O + 3 ATP + 2 L-Alanine <-> N-Acetyldemethylphosphinothricin tripeptide + 3 PPi + 3 AMP + 6 H+ in the cytosol. N-acetyldemethylphosphinothricin:L-alanine:L-alanine ligase(AMP-forming), encoded by ag:CAJ14037.

Lipopolysaccharide biosynthesis
- Lipid A disaccharide + ATP <-> Lipid IV(A) + ADP + H+ in the cytosol. Lipid-A 4'-Kinase (EC 2.7.1.130), encoded by vei:Veis_4893.
- kdo2-lipid iva + Dodecanoyl-ACP <-> Lauroyl-KDO2-lipid IV(A) + ACP in the cytosol. LAUROYLACYLTRAN-RXN (EC 2.3.1.-, 2.3.1.241), encoded by gpi:GPICK_15395.

Geraniol degradation
- (2E)-5-Methylhexa-2,4-dienoyl-CoA + H2O <-> 3-Hydroxy-5-methylhex-4-enoyl-CoA in the cytosol. 3-hydroxy-5-methylhex-4-enoyl-CoA hydro-lyase (EC 4.2.1.-, 4.2.1.17), encoded by cdz:CD31A_0823 or cdp:CD241_0797.

Carbon fixation in photosynthetic organisms
- D-fructose-6-phosphate + Glyceraldehyde3-phosphate <-> D-Xylulose5-phosphate + D-Erythrose4-phosphate in the cytosol. Transketolase, Putative (EC 2.2.1.1), encoded by cdr:CDHC03_1205 or apv:Apar_0129.
- Glycerone-phosphate + D-Erythrose4-phosphate <-> Sedoheptulose 1,7-bisphosphate in the cytosol. Sedoheptulose 1,7-Bisphosphate D-Glyceraldehyde-3-Phosphate-Lyase (EC 4.1.2.-, 4.1.2.13), encoded by cda:CDHC04_2018.

Lysine degradation
- 5-Oxopentanoate + H2O + NAD <-> Glutarate + NADH + 2 H+ in the cytosol. glutarate-semialdehyde:NAD+ oxidoreductase (EC 1.2.1.20), encoded by cdp:CD241_0747 or cdh:CDB402_2191.

Steroid degradation
- 1,4-Androstadiene-3,17-dione + NADH + O2 + H+ -> 9alpha-Hydroxyandrosta-1,4-diene-3,17-dione + H2O + NAD in the cytosol. Androsta-1,4-Diene-3,17-Dione,Nadh:Oxygen Oxidoreductase (9Alpha-Hydroxylating) (EC 1.14.13.142), encoded by rrt:4535765_04385.

Chlorocyclohexane and chlorobenzene degradation
- Chloroacetic acid + H2O <-> H+ + Cl- + Glycolate in the cytosol. Chloroacetic acid halidohydrolase (EC 3.8.1.2, 3.8.1.3), encoded by sbh:SBI_04223.

Phenylpropanoid biosynthesis
- 5-Hydroxyferuloyl-CoA + S-Adenosyl-L-methionine <-> Sinapoyl-CoA + S-Adenosyl-homocysteine + H+ in the cytosol. S-Adenosyl-L-Methionine:Caffeoyl-Coa 3-O-Methyltransferase (EC 2.1.1.104), encoded by mhd:Marky_1547.
- beta-D-Glucosyl-2-coumarinate + H2O <-> 2-Coumarinate + beta-D-Glucose in the cytosol. Beta-D-Glucosyl-2-Coumarinate Glucohydrolase (EC 3.2.1.21), encoded by lxy:O159_27230 or mfol:DXT68_14260.

Biosynthesis of ansamycins
- Aminofructose 6-phosphate + ribose-5-phosphate <-> Iminoerythrose 4-phosphate + Sedoheptulose7-phosphate in the cytosol. 1-deoxy-1-imino-D-erythrose 4-phosphate synthase (EC 2.2.1.1), encoded by cdr:CDHC03_1205 or apv:Apar_0129.
- Isobutyryl-CoA + N-desmethyl-4,5-desepoxy-maytansinol <-> N-demethyl--4,5-desepoxy-ansamitocin P-3 + CoA in the cytosol. R09854, encoded by apre:CNX65_16235.

L-idonate degradation
- L-Idonate + NADP <-> 5-Dehydrogluconate + NADPH + H+ in the cytosol. L-Idonate:NADP oxidoreductase (EC 1.1.1.128, 1.1.1.264), encoded by cds:CDC7B_0202.

Penicillin and cephalosporin biosynthesis
- Penam + H2O <-> 6-Aminopenicillanate + Carboxylic acid in the cytosol. Penicillin amidohydrolase (EC 3.5.1.11), encoded by psuu:Psuf_084930.

superpathway of seleno-compound metabolism
- O-Acetyl-L-serine + Selenide <-> Selenocysteine + Acetate in the cytosol. O3-Acetyl-L-serine acetate-lyase (adding hydrogen sulfide) (EC 2.5.1.47), encoded by cdp:CD241_1798.

Inositol phosphate metabolism
- Inositol 1-phosphate + H2O -> L-Inositol + Phosphate in the cytosol. 1D-myo-Inositol 1-phosphate phosphohydrolase (EC 3.1.3.25), encoded by cde:CDHC02_1304 or cde:CDHC02_1446.
- Inositol 4-phosphate + H2O -> Phosphate + L-Inositol in the cytosol. 1D-myo-Inositol 4-phosphate phosphohydrolase (EC 3.1.3.25), encoded by cde:CDHC02_1304 or cde:CDHC02_1446.

Glycosphingolipid biosynthesis - ganglio series
- GM2 + H2O <-> N-Acetyl-beta-D-galactosamine + GM3 in the cytosol. N-Acetyl-D-galactosaminyl-(N-acetylneuraminyl)-D-galactosyl-D- glucosylceramide N-acetylhexosaminohydrolase (EC 3.2.1.52), encoded by efa:EF0114.

Arachidonic acid metabolism
- 15(S)-HPETE + 2 GSH -> Oxidized glutathione + 15(S)-HETE + H2O in the cytosol. Glutathione: 15-HPETE oxidoreductase (EC 1.11.1.9), encoded by cde:CDHC02_1827.
- 5(S)-HPETE + 2 GSH -> 5-HETE + H2O + Oxidized glutathione in the cytosol. Glutathione: 5-HPETE oxidoreductase (EC 1.11.1.9), encoded by cde:CDHC02_1827.

hydrogen oxidation II (aerobic, NAD)
- NAD + H2 <-> NADH + H+ in the cytosol. Hydrogen:NAD+ oxidoreductase (EC 1.12.1.2, 1.12.1.5), encoded by cdp:CD241_0616.

Biosynthesis of type II polyketide products
- Plicamycin -> 4'-keto-mithramycin + 2 H+ in the cytosol. R09354, encoded by ag:CAK50787.

Biosynthesis of unsaturated fatty acids
- 3-Oxostearoyl-CoA + NADPH + H+ <-> 3-Hydroxystearoyl-CoA + NADP in the cytosol. rxn07573 (EC 1.1.1.-), encoded by dwd:DSCW_59070 or ppy:PPE_04580.

Steroid hormone biosynthesis
- Estrone 3-sulfate + H2O -> Estrone + Sulfate + H+ in the cytosol. Estrone 3-sulfate sulfohydrolase (EC 3.1.6.1, 3.1.6.2), encoded by vir:X953_15095.

fatty acid beta-oxidation II (peroxisome)
- Hexanoyl-CoA + O2 -> H2O2 + (2E)-Hexenoyl-CoA in the cytosol. Acyl-Coa Oxidase (EC 1.3.3.6), encoded by fnu:FN1424.

Ether lipid metabolism
- Plasmenylethanolamine + H2O <-> 2-Acyl-1-(1-alkenyl)-sn-glycero-3-phosphate + H+ + Aminoethanol in the cytosol. R07385 (EC 3.1.4.4), encoded by jaj:EKL02_12380.

Lipoic acid metabolism
- Apoprotein + Octanoyl-ACP <-> Protein N6-(octanoyl)lysine + H+ + ACP in the cytosol. octanoyl-[acp]:protein N6-octanoyltransferase (EC 2.3.1.181), encoded by cdz:CD31A_1654.

L-lysine biosynthesis I
- Pyruvate + L-Aspartate4-semialdehyde -> Dihydrodipicolinate + 2 H2O + H+ in the cytosol. L-Aspartate-4-Semialdehyde Hydro-Lyase (Adding Pyruvate And Cyclizing) (EC 4.2.1.52), no gene assigned.

rubber biosynthesis
- Isopentenyldiphosphate + Farnesyldiphosphate -> trans,trans,cis-Geranylgeranyl diphosphate + PPi + H+ in the cytosol. Farnesyl Diphosphate:Isopentenyl Diphosphate Farnesyl Cistransferase (EC 2.5.1.-), no gene assigned.

Toluene degradation
- p-Hydroxybenzaldehyde + H2O + NAD -> 4-Hydroxybenzoate + NADH + 2 H+ in the cytosol. 4-hydroxybenzaldehyde:NAD+ oxidoreductase (EC 1.2.1.28, 1.2.1.64), no gene assigned.

iron reduction and absorption
- 2 Fe2+ [extracellular] -> 2 Fe2+ [cytosol]. RXN-9458.ce, no gene assigned.

poly(ribitol phosphate) wall teichoic acid biosynthesis I (B. subtilis)
- Undecaprenyl diphospho N-acetyl-glucosamine + UDP-N-acetyl-D-mannosamine -> N-Acetyl-beta-D-mannosaminyl-1,4-N-acetyl-D- glucosaminyldiphosphoundecaprenol + UDP in the cytosol. Udp-N-Acetyl-D-Mannosamine:N-Acetyl-Beta-D-Glucosaminyldiphosphoundecaprenol Beta-1,4-N-Acetylmannosaminyltransferase (EC 2.4.1.187), no gene assigned.

vanillin biosynthesis I
- H2O + 4-Coumarate -> Acetate + p-Hydroxybenzaldehyde in the cytosol. RXN-8871 (EC 3.5.1.-), no gene assigned.